Transport in Bowdeniella nasicola
Subsystem of 208480.4 (emmamglass/ProbioticsAndWomensHealth), a genome-scale metabolic model of Bowdeniella nasicola. It holds 39 reactions.
The model file names no subsystems; reactions are grouped by the subsystem or pathway that their identifiers have in BiGG, VMH, KEGG or MetaCyc, so a group may be only a fragment of its pathway.

reaction | equation | compartment | EC | gene rule | PMID
rxn09300_c: Thiamine transport via diffusion (extracellular to periplasm) | Thiamin [extracellular] <-> Thiamin [cytosol] | several | - | - | -
rxn34088_c: JM_Cre_733 | Oxaloacetate [extracellular] + H+ [extracellular] + Citrate [extracellular] <-> Oxaloacetate [cytosol] + H+ [cytosol] + Citrate [cytosol] | several | - | - | -
rxn05222_c: tryptophan uptake | L-Tryptophan [extracellular] <-> L-Tryptophan [cytosol] | several | - | - | -
rxn40745_c: Cotransport of L-phenylalanine and H+ | 2 L-Phenylalanine [extracellular] + 2 H+ [extracellular] <-> 2 L-Phenylalanine [cytosol] + 2 H+ [cytosol] | several | - | - | -
rxn05674_c: L-Citrulline transport in via proton symport | Citrulline [extracellular] + H+ [extracellular] <-> H+ [cytosol] + Citrulline [cytosol] | several | - | - | -
rxn10867_c: Nicotinamide Transport | Nicotinamide [extracellular] <-> Nicotinamide [cytosol] | several | - | - | -
rxn29369_c: Trans-Rxnavi-26433.Ce.Brachyexp.2-Deoxyribose_2-Deoxyribose | Thyminose [extracellular] <-> Thyminose [cytosol] | several | - | - | -
rxn05165_c: Nonpolar-Amino-Acid-Transporting Atpase | L-Proline [extracellular] + H2O [extracellular] + ATP [cytosol] -> ADP [cytosol] + Phosphate [cytosol] + H+ [cytosol] + L-Proline [cytosol] | several | 3.6.3.22 | - | -
rxn08317_c: deoxycytidine transport via diffusion (extracellular to periplasm) | Deoxycytidine [extracellular] <-> Deoxycytidine [cytosol] | several | - | - | -
rxn08233_c: Chloride/Proton Antiport | 2 Cl- [extracellular] + H+ [extracellular] <-> H+ [cytosol] + 2 Cl- [cytosol] | several | - | - | -
rxn08924_c: Mg2+-Importing Atpase | H2O [extracellular] + ATP [cytosol] + Mg [extracellular] -> ADP [cytosol] + Phosphate [cytosol] + H+ [cytosol] + Mg [cytosol] | several | 3.6.3.2, 7.2.2.m | - | -
rxn31585_c: Light_rxn_2 | 3 Phosphate [extracellular] + 3 ADP [cytosol] + 14 H+ [extracellular] <-> 3 H2O [cytosol] + 3 ATP [cytosol] + 11 H+ [cytosol] | several | - | - | -
rxn05513_c: calcium efflux  via ABC system | Ca2+ [extracellular] + H2O [extracellular] + ATP [cytosol] <-> ADP [cytosol] + Phosphate [cytosol] + Ca2+ [cytosol] + H+ [cytosol] | several | 3.6.3.-, 3.6.3.8, 7.2.2.h | - | -
rxn18579_c: ATP phosphohydrolase (polar-amino-acid-importing) | L-Tyrosine [extracellular] + H2O [extracellular] + ATP [cytosol] -> ADP [cytosol] + Phosphate [cytosol] + H+ [cytosol] + L-Tyrosine [cytosol] | several | 3.6.3.21 | - | -
rxn05224_c: Riboflavin permease | Riboflavin [extracellular] <-> Riboflavin [cytosol] | several | - | - | -
rxn13097_c: Vitamin B6 Transport (Plasma Membrane) | Pyridoxol [extracellular] <-> Pyridoxol [cytosol] | several | - | - | -
rxn30509_c: Oxaloacetate Decarboxylase (na pump) | Oxaloacetate [extracellular] + H+ [extracellular] + 2 Na+ [extracellular] <-> CO2 [cytosol] + Pyruvate [cytosol] + 2 Na+ [cytosol] | several | - | - | -
rxn08069_c: adenosine transport via diffusion (extracellular to periplasm) | Adenosine [extracellular] <-> Adenosine [cytosol] | several | - | - | -
rxn46214_c: Cotransport of L-leucine and H+ | 2 H+ [extracellular] + 2 L-Leucine [extracellular] <-> 2 H+ [cytosol] + 2 L-Leucine [cytosol] | several | - | - | -
rxn47471_c: Cotransport of L-methionine and H+ | 2 L-Methionine [extracellular] + 2 H+ [extracellular] <-> 2 L-Methionine [cytosol] + 2 H+ [cytosol] | several | - | - | -
rxn31584_c: Light_rxn_1 | 2 NADPH [cytosol] + O2 [cytosol] + 14 H+ [cytosol] -> 2 H2O [extracellular] + 2 NADP [cytosol] + 12 H+ [extracellular] | several | - | - | -
rxn05149_c: Abc-Type Manganese Permease Complex | Mn2+ [extracellular] + H2O [extracellular] + ATP [cytosol] <-> Mn2+ [cytosol] + ADP [cytosol] + Phosphate [cytosol] + H+ [cytosol] | several | 3.6.3.35, 3.A.1.15.-, 7.2.2.c | - | -
rxn05166_c: Rxnbwi-115367.Ce | Co2+ [extracellular] + H2O [extracellular] + ATP [cytosol] <-> ADP [cytosol] + Phosphate [cytosol] + H+ [cytosol] + Co2+ [cytosol] | several | - | - | -
rxn47074_c: Cotransport of L-cysteine and H+ | 2 H+ [extracellular] + 2 L-Cysteine [extracellular] <-> 2 H+ [cytosol] + 2 L-Cysteine [cytosol] | several | - | - | -
rxn05168_c: Nonpolar-Amino-Acid-Transporting Atpase | L-Valine [extracellular] + H2O [extracellular] + ATP [cytosol] -> ADP [cytosol] + Phosphate [cytosol] + H+ [cytosol] + L-Valine [cytosol] | several | 3.6.3.22 | - | -
rxn05255_c: Folate Transport Via Proton Simport | Folate [extracellular] + H+ [extracellular] <-> H+ [cytosol] + Folate [cytosol] | several | - | - | -
rxn05223_c: Biotin ABC transporter | BIOT [extracellular] + H2O [extracellular] + ATP [cytosol] -> ADP [cytosol] + Phosphate [cytosol] + H+ [cytosol] + BIOT [cytosol] | several | - | - | -
rxn34523_c: Pantothenate transport via diffusion | PAN [extracellular] <-> PAN [cytosol] | several | - | - | -
rxn05220_c: Trans-Rxnbwi-115362.Ce.Maizeexp.Asn_Asn | L-Asparagine [extracellular] <-> L-Asparagine [cytosol] | several | - | - | -
rxn42988_c: Cotransport of L-serine and H+ | 2 L-Serine [extracellular] + 2 H+ [extracellular] <-> 2 L-Serine [cytosol] + 2 H+ [cytosol] | several | - | - | -
rxn27379_c: sodium independent glutamine/arginine exchange | L-Arginine [extracellular] + L-Glutamine [extracellular] <-> L-Arginine [cytosol] + L-Glutamine [cytosol] | several | - | - | -
rxn44825_c: Cotransport of L-histidine and H+ | 2 H+ [extracellular] + 2 L-Histidine [extracellular] <-> 2 H+ [cytosol] + 2 L-Histidine [cytosol] | several | - | - | -
rxn09865_c: aspartate-glutamate peroxisomal shuttle | L-Glutamate [extracellular] + L-Aspartate [extracellular] <-> L-Glutamate [cytosol] + L-Aspartate [cytosol] | several | - | - | -
rxn05300_c: Trans-Rxnbwi-115637.Ce.Maizeexp.Thr_Thr | H+ [extracellular] + L-Threonine [extracellular] <-> H+ [cytosol] + L-Threonine [cytosol] | several | - | - | -
rxn42058_c: Cotransport of L-glycine and H+ | 2 Glycine [extracellular] + 2 H+ [extracellular] <-> 2 Glycine [cytosol] + 2 H+ [cytosol] | several | - | - | -
rxn47859_c: Cotransport of L-alanine and H+ | 2 L-Alanine [extracellular] + 2 H+ [extracellular] <-> 2 L-Alanine [cytosol] + 2 H+ [cytosol] | several | - | - | -
rxn05305_c: L-Lysine Transport Out Via Proton Antiport Reversible | L-Lysine [extracellular] + H+ [extracellular] <-> L-Lysine [cytosol] + H+ [cytosol] | several | - | - | -
rxn05241_c: L-Isoleucine Transport In Via Sodium Symport | L-Isoleucine [extracellular] + Na+ [extracellular] <-> L-Isoleucine [cytosol] + Na+ [cytosol] | several | - | - | -
rxn08617_c: glucose transport via diffusion (extracellular to periplasm) | D-Glucose [extracellular] <-> D-Glucose [cytosol] | several | - | - | -